A KEGG organism pathway
Organism: Methanococcus maripaludis C7 (Prokaryotes > Archaea > Methanobacteriota > Methanococcus)
The steps and any description are KEGG's general ones. This genome's genes are matched to them by orthology.

Reaction sequence 1
1. GDP-mannose => GDP-4-dehydro-6-deoxy-D-mannose. GDP-mannose <=> GDP-4-dehydro-6-deoxy-D-mannose + H2O (R00888, EC 4.2.1.47). Catalysed by GDPmannose 4,6-dehydratase: MmarC7_0340.
2. GDP-4-dehydro-6-deoxy-D-mannose => GDP-L-fucose. GDP-L-fucose + NADP+ <=> GDP-4-dehydro-6-deoxy-D-mannose + NADPH + H+ (R05692, EC 1.1.1.271). Catalysed by GDP-L-fucose synthase: MmarC7_0339.

Reaction sequence 2
1. UDP-N-acetyl-alpha-D-glucosamine <=> UDP-N-acetyl-D-mannosamine (R00420, EC 5.1.3.14). Catalysed by UDP-N-acetylglucosamine 2-epimerase (non-hydrolysing): MmarC7_1732.
2. UDP-N-acetyl-D-mannosamine => UDP-N-acetyl-D-mannosaminouronate. UDP-N-acetyl-D-mannosamine + 2 NAD+ + H2O <=> UDP-N-acetyl-D-mannosaminouronate + 2 NADH + 2 H+ (R03317, EC 1.1.1.336). Catalysed by UDP-N-acetyl-D-mannosaminuronic acid dehydrogenase: MmarC7_1733.

Further reactions
- UDP-glucose => UDP-glucuronate. UDP-glucose + H2O + 2 NAD+ <=> UDP-glucuronate + 2 NADH + 2 H+ (R00286, EC 1.1.1.22). Catalysed by UDPglucose 6-dehydrogenase: MmarC7_1350.
- D-Glucose 1-phosphate => dTDP-glucose. dTTP + D-Glucose 1-phosphate <=> Diphosphate + dTDP-glucose (R02328, EC 2.7.7.24). Catalysed by UDP-N-acetylglucosamine diphosphorylase / glucose-1-phosphate thymidylyltransferase / UDP-N-acetylgalactosamine diphosphorylase / glucosamine-1-phosphate N-acetyltransferase / galactosamine-1-phosphate N-acetyltransferase: MmarC7_0329.
- D-Mannose 1-phosphate <=> GDP-mannose. GTP + D-Mannose 1-phosphate <=> Diphosphate + GDP-mannose (R00885, EC 2.7.7.13). Catalysed by mannose-1-phosphate guanylyltransferase / mannose-6-phosphate isomerase: MmarC7_0332.
- D-Glucose 1-phosphate <=> UDP-glucose. UTP + D-Glucose 1-phosphate <=> Diphosphate + UDP-glucose (R00289, EC 2.7.7.9). Catalysed by UTP--glucose-1-phosphate uridylyltransferase: MmarC7_0343.
- N-Acetyl-alpha-D-glucosamine 1-phosphate => UDP-N-acetyl-alpha-D-glucosamine. UTP + N-Acetyl-alpha-D-glucosamine 1-phosphate <=> Diphosphate + UDP-N-acetyl-alpha-D-glucosamine (R00416, EC 2.7.7.23). Catalysed by UDP-N-acetylglucosamine diphosphorylase / glucose-1-phosphate thymidylyltransferase / UDP-N-acetylgalactosamine diphosphorylase / glucosamine-1-phosphate N-acetyltransferase / galactosamine-1-phosphate N-acetyltransferase: MmarC7_0329.

This pathway is O-Antigen nucleotide sugar biosynthesis - Methanococcus maripaludis C7.
KEGG pathway mmz00541
Class: Metabolism > Glycan biosynthesis and metabolism

Modules complete in this genome
- GDP-L-Fuc biosynthesis, GDP-Man => GDP-L-Fuc (M01016)
- UDP-ManNAcA biosynthesis, UDP-GlcNAc => UDP-ManNAcA (M01014)
